# Terpenoid backbone biosynthesis - Endozoicomonas sp. GU-1
KEGG pathway eng00900
Organism: Endozoicomonas sp. GU-1 (Prokaryotes > Bacteria > other Gammaproteobacteria > Endozoicomonas)
Projected from a reference pathway through KEGG orthologs, so not all of it need apply to this organism.
Only part of this genome's gene assignments is listed here.
Class: Metabolism > Metabolism of terpenoids and polyketides

C5 isoprenoid biosynthesis, non-mevalonate pathway (module M00096, partly present)
Step 1: D-Glyceraldehyde 3-phosphate + Pyruvate <=> 1-Deoxy-D-xylulose 5-phosphate. Pyruvate + D-Glyceraldehyde 3-phosphate <=> 1-Deoxy-D-xylulose 5-phosphate + CO2 (R05636, EC 2.2.1.7). Catalysed by 1-deoxy-D-xylulose-5-phosphate synthase: dxs (O2T12_20350).
Step 2: 1-Deoxy-D-xylulose 5-phosphate => 2-C-Methyl-D-erythritol 4-phosphate. 2-C-Methyl-D-erythritol 4-phosphate + NADP+ <=> 1-Deoxy-D-xylulose 5-phosphate + NADPH + H+ (R05688, EC 1.1.1.267). Catalysed by 1-deoxy-D-xylulose-5-phosphate reductoisomerase: ispC (O2T12_12110).
Step 3: 2-C-Methyl-D-erythritol 4-phosphate => 4-(Cytidine 5'-diphospho)-2-C-methyl-D-erythritol. 2-C-Methyl-D-erythritol 4-phosphate + CTP <=> 4-(Cytidine 5'-diphospho)-2-C-methyl-D-erythritol + Diphosphate (R05633, EC 2.7.7.60). Catalysed by 2-C-methyl-D-erythritol 4-phosphate cytidylyltransferase: O2T12_15210.
Step 4: 4-(Cytidine 5'-diphospho)-2-C-methyl-D-erythritol => 2-Phospho-4-(cytidine 5'-diphospho)-2-C-methyl-D-erythritol. 4-(Cytidine 5'-diphospho)-2-C-methyl-D-erythritol + ATP <=> 2-Phospho-4-(cytidine 5'-diphospho)-2-C-methyl-D-erythritol + ADP (R05634, EC 2.7.1.148). Catalysed by 4-diphosphocytidyl-2-C-methyl-D-erythritol kinase: ispE (O2T12_08065).
Step 5: 2-Phospho-4-(cytidine 5'-diphospho)-2-C-methyl-D-erythritol => 2-C-Methyl-D-erythritol 2,4-cyclodiphosphate. 2-Phospho-4-(cytidine 5'-diphospho)-2-C-methyl-D-erythritol <=> 2-C-Methyl-D-erythritol 2,4-cyclodiphosphate + CMP (R05637, EC 4.6.1.12). Catalysed by 2-C-methyl-D-erythritol 2,4-cyclodiphosphate synthase: ispF (O2T12_15205).
Step 6: 2-C-Methyl-D-erythritol 2,4-cyclodiphosphate => 1-Hydroxy-2-methyl-2-butenyl 4-diphosphate. 2-C-Methyl-D-erythritol 2,4-cyclodiphosphate + 2 Reduced ferredoxin <=> 1-Hydroxy-2-methyl-2-butenyl 4-diphosphate + H2O + 2 Oxidized ferredoxin (R08689, EC 1.17.7.1). Catalysed by (E)-4-hydroxy-3-methylbut-2-enyl-diphosphate synthase: ispG (O2T12_00085). Alternatively: 1-Hydroxy-2-methyl-2-butenyl 4-diphosphate + H2O + Oxidized flavodoxin <=> 2-C-Methyl-D-erythritol 2,4-cyclodiphosphate + Reduced flavodoxin (R10859, EC 1.17.7.3). Catalysed by (E)-4-hydroxy-3-methylbut-2-enyl-diphosphate synthase: ispG.
Step 7: 1-Hydroxy-2-methyl-2-butenyl 4-diphosphate => Isopentenyl diphosphate. 1-Hydroxy-2-methyl-2-butenyl 4-diphosphate + 2 Reduced ferredoxin + 2 H+ <=> Isopentenyl diphosphate + 2 Oxidized ferredoxin + H2O (R05884, EC 1.17.7.4). Catalysed by 4-hydroxy-3-methylbut-2-en-1-yl diphosphate reductase: ispH (O2T12_05895).
Step 8: Isopentenyl diphosphate <=> Dimethylallyl diphosphate. Reaction R01123.

C10-C20 isoprenoid biosynthesis, bacteria (module M00364, partly present)
Step 1: Dimethylallyl diphosphate + Isopentenyl diphosphate => Geranyl diphosphate. Dimethylallyl diphosphate + Isopentenyl diphosphate <=> Diphosphate + Geranyl diphosphate (R01658, EC 2.5.1.1). Catalysed by geranylgeranyl diphosphate synthase, type II: O2T12_20355.
Step 2: Geranyl diphosphate + Isopentenyl diphosphate => trans,trans-Farnesyl diphosphate. Geranyl diphosphate + Isopentenyl diphosphate <=> Diphosphate + trans,trans-Farnesyl diphosphate (R02003, EC 2.5.1.10). Catalysed by geranylgeranyl diphosphate synthase, type II: O2T12_20355.
Step 3: trans,trans-Farnesyl diphosphate + Isopentenyl diphosphate => Geranylgeranyl diphosphate. trans,trans-Farnesyl diphosphate + Isopentenyl diphosphate <=> Diphosphate + Geranylgeranyl diphosphate (R02061, EC 2.5.1.29). Catalysed by geranylgeranyl diphosphate synthase, type II: O2T12_20355.

Further reactions
- Acetyl-CoA <=> Acetoacetyl-CoA. 2 Acetyl-CoA <=> CoA + Acetoacetyl-CoA (R00238, EC 2.3.1.9). Catalysed by acetyl-CoA C-acetyltransferase: O2T12_11455.
- trans-Anhydromevalonate 5-phosphate => Isopentenyl phosphate. trans-Anhydromevalonate 5-phosphate <=> Isopentenyl phosphate + CO2 (R12895, EC 4.1.1.126). Catalysed by flavin prenyltransferase: O2T12_06345.
- 1-Hydroxy-2-methyl-2-butenyl 4-diphosphate => Dimethylallyl diphosphate. Dimethylallyl diphosphate + 2 Oxidized ferredoxin + H2O <=> 1-Hydroxy-2-methyl-2-butenyl 4-diphosphate + 2 Reduced ferredoxin + 2 H+ (R08210, EC 1.17.7.4). Catalysed by 4-hydroxy-3-methylbut-2-en-1-yl diphosphate reductase: ispH.
- trans,trans-Farnesyl diphosphate => di-trans,poly-cis-Undecaprenyl diphosphate. trans,trans-Farnesyl diphosphate + 8 Isopentenyl diphosphate <=> di-trans,poly-cis-Undecaprenyl diphosphate + 8 Diphosphate (R06447, EC 2.5.1.31). Catalysed by undecaprenyl diphosphate synthase: uppS (O2T12_12100), uppS (O2T12_25005).
